EMBL GEMs Filifactor alocis ATCC 35896: Glycine and Serine Metabolism
Organism: Filifactor alocis ATCC 35896
6 reactions and 9 genes.
The model file names no subsystems; reactions are grouped by the subsystem or pathway that their identifiers have in BiGG, VMH, KEGG or MetaCyc, so a group may be only a fragment of its pathway.

- ATP + (R)-Glycerate => D-Glycerate 2-phosphate + ADP + H+ in the cytosol. Glycerate kinase (EC 2.7.1.31), no gene assigned.
- 3-Phospho-D-glycerate + NAD+ => 3-Phosphohydroxypyruvate + H+ + NADH in the cytosol. Phosphoglycerate dehydrogenase (EC 1.1.1.95), encoded by HMPREF0389_RS00015 or HMPREF0389_RS05760 or HMPREF0389_RS07050.
- 3-Phosphohydroxypyruvate + L-Glutamate => 2-Oxoglutarate + O-Phospho-L-serine in the cytosol. Phosphoserine transaminase (EC 2.6.1.52), encoded by HMPREF0389_RS05755.
- H2O + O-Phospho-L-serine => Phosphate + L-Serine in the cytosol. Phosphoserine phosphatase (L-serine) (EC 3.1.3.3), encoded by HMPREF0389_RS01170 or HMPREF0389_RS07880.
- L-Serine + 5,6,7,8-Tetrahydrofolate <=> Glycine + H2O + 5,10-Methylenetetrahydrofolate in the cytosol. Glycine hydroxymethyltransferase, reversible (EC 2.1.2.1), encoded by HMPREF0389_RS01020.
- L-Serine => Ammonium + Pyruvate in the cytosol. L-serine deaminase (EC 4.3.1.19), encoded by sdaAA and sdaAB.